A KEGG organism pathway
Organism: Bacillus amyloliquefaciens TA208 (Prokaryotes > Bacteria > Bacilli > Bacillus)
The steps and any description are KEGG's general ones. This genome's genes are matched to them by orthology.

## Genes
- dnaE (BAMTA208_14370): DNA polymerase III DnaE [K02337; EC 2.7.7.7]
- polC (BAMTA208_08850): DNA polymerase III PolC [K03763; EC 2.7.7.7]
- dnaX (BAMTA208_00100): DNA polymerase III subunits gamma and tau [K02343; EC 2.7.7.7]
- holB (BAMTA208_00160): DNA polymerase III subunit delta' [K02341; EC 2.7.7.7]
- holA (BAMTA208_13110): DNA polymerase III subunit delta [K02340; EC 2.7.7.7]
- dnaN (BAMTA208_00010): DNA polymerase III subunit beta [K02338; EC 2.7.7.7]
- dnaC3 (BAMTA208_20375): replicative DNA helicase [K02314; EC 5.6.2.3]
- dnaG (BAMTA208_12935): DNA primase [K02316; EC 2.7.7.101]
- BAMTA208_06660: hypothetical protein [K02316; EC 2.7.7.101]
- ssbB (BAMTA208_18405): single-strand DNA-binding protein [K03111]
- ssbA (BAMTA208_20590): single-strand DNA-binding protein [K03111]
- BAMTA208_06300: hypothetical protein [K03469; EC 3.1.26.4]
- ypdQ (BAMTA208_06995): ribonuclease H [K03469; EC 3.1.26.4]
- ypeP (BAMTA208_07005): hypothetical protein [K03469; EC 3.1.26.4]
- rnhB (BAMTA208_09120): ribonuclease HII [K03470; EC 3.1.26.4]
- rnhC (BAMTA208_14065): ribonuclease HIII [K03471; EC 3.1.26.4]
- polA (BAMTA208_14285): DNA polymerase I [K02335; EC 2.7.7.7]
- ligA (BAMTA208_03090): NAD-dependent DNA ligase LigA [K01972; EC 6.5.1.2]

This pathway is DNA replication - Bacillus amyloliquefaciens TA208.
KEGG pathway baz03030
Class: Genetic Information Processing > Replication and repair

A complex network of interacting proteins and enzymes is required for DNA replication. Generally, DNA replication follows a multistep enzymatic pathway. At the DNA replication fork, a DNA helicase (DnaB or MCM complex) precedes the DNA synthetic machinery and unwinds the duplex parental DNA in cooperation with the SSB or RPA. On the leading strand, replication occurs continuously in a 5 to 3 direction, whereas on the lagging strand, DNA replication occurs discontinuously by synthesis and joining of short Okazaki fragments. In prokaryotes, the leading strand replication apparatus consists of a DNA polymerase (pol III core), a sliding clamp (beta), and a clamp loader (gamma delta complex). The DNA primase (DnaG) is needed to form RNA primers. Normally, during replication of the lagging-strand DNA template, an RNA primer is removed either by an RNase H or by the 5 to 3 exonuclease activity of DNA pol I, and the DNA ligase joins the Okazaki fragments. In eukaryotes, three DNA polymerases (alpha, delta, and epsilon) have been identified. DNA primase forms a permanent complex with DNA polymerase alpha. PCNA and RFC function as a clamp and a clamp loader. FEN 1 and RNase H1 remove the RNA from the Okazaki fragments and DNA ligase I joins the DNA.
